Transport, periplasmatic in Campylobacter jejuni subsp jejuni 81116
Subsystem of AGORA2 Campylobacter jejuni subsp jejuni 81116, a genome-scale metabolic model of Campylobacter jejuni subsp jejuni 81116, version 2.01. It holds 209 reactions.

- 2-Demethylmenaquinone 8 [extracellular space] ⇌ 2-Demethylmenaquinone 8 [periplasm]. 2-Demethylmenaquinone 8 diffusion extracellular to periplasm, no gene assigned.
- 2-Demethylmenaquinone 8 [periplasm] + ATP [cytosol] + H2O [cytosol] → 2-Demethylmenaquinone 8 [cytosol] + ADP [cytosol] + H+ [cytosol] + phosphate [cytosol]. 2-Demethylmenaquinone 8 uptake via ABC transporter, periplasmatic, no gene assigned.
- 7-Aminoclonazepam [extracellular space] ⇌ 7-Aminoclonazepam [periplasm]. 7-Aminoclonazepam diffusion extracellular to periplasm, no gene assigned.
- 7-Aminoclonazepam [periplasm] ⇌ 7-Aminoclonazepam [cytosol]. 7-Aminoclonazepam transport, reversible, hypothetical reaction, periplasmatic, no gene assigned.
- Acetate [extracellular space] ⇌ Acetate [periplasm]. acetate diffusion extracellular to periplasm, no gene assigned.
- Acetate [periplasm] ⇌ Acetate [cytosol]. acetate transporter, periplasmatic, no gene assigned.
- Adenine [extracellular space] ⇌ Adenine [periplasm]. Adenine diffusion extracellular to periplasm, no gene assigned.
- 2-Oxoglutarate [extracellular space] ⇌ 2-Oxoglutarate [periplasm]. 2-Oxoglutarate diffusion extracellular to periplasm, no gene assigned.
- 2-Oxoglutarate [periplasm] + H+ [periplasm] ⇌ 2-Oxoglutarate [cytosol] + H+ [cytosol]. 2-oxoglutarate reversible transport via symport, periplasmatic, no gene assigned.
- L-alanyl-L-aspartate [extracellular space] ⇌ L-alanyl-L-aspartate [periplasm]. L-alanyl-L-aspartate diffusion extracellular to periplasm, no gene assigned.
- L-alanyl-L-aspartate [periplasm] + ATP [cytosol] + H2O [cytosol] → ADP [cytosol] + L-alanyl-L-aspartate [cytosol] + H+ [cytosol] + phosphate [cytosol]. L-alanyl-L-aspartate transport via ABC system, periplasmatic, no gene assigned.
- L-alanyl-L-glutamine [extracellular space] ⇌ L-alanyl-L-glutamine [periplasm]. L-alanyl-L-glutamine diffusion extracellular to periplasm, no gene assigned.
- L-alanyl-L-glutamine [periplasm] + ATP [cytosol] + H2O [cytosol] → ADP [cytosol] + L-alanyl-L-glutamine [cytosol] + H+ [cytosol] + phosphate [cytosol]. L-alanyl-L-glutamine transport via ABC system, periplasmatic, no gene assigned.
- L-alanyl-L-glutamate [extracellular space] ⇌ L-alanyl-L-glutamate [periplasm]. L-alanyl-L-glutamate diffusion extracellular to periplasm, no gene assigned.
- L-alanyl-L-glutamate [periplasm] + ATP [cytosol] + H2O [cytosol] → ADP [cytosol] + L-alanyl-L-glutamate [cytosol] + H+ [cytosol] + phosphate [cytosol]. L-alanyl-L-glutamate transport via ABC system, periplasmatic, no gene assigned.
- L-alanylglycine [extracellular space] ⇌ L-alanylglycine [periplasm]. L-alanylglycine diffusion extracellular to periplasm, no gene assigned.
- L-alanylglycine [periplasm] + ATP [cytosol] + H2O [cytosol] → ADP [cytosol] + L-alanylglycine [cytosol] + H+ [cytosol] + phosphate [cytosol]. L-alanylglycine transport via ABC system, periplasmatic, no gene assigned.
- L-alanyl-L-histidine [extracellular space] ⇌ L-alanyl-L-histidine [periplasm]. L-alanyl-L-histidine diffusion extracellular to periplasm, no gene assigned.
- L-alanyl-L-histidine [periplasm] + ATP [cytosol] + H2O [cytosol] → ADP [cytosol] + L-alanyl-L-histidine [cytosol] + H+ [cytosol] + phosphate [cytosol]. L-alanyl-L-histidine transport via ABC system, periplasmatic, no gene assigned.
- L-alanyl-L-leucine [extracellular space] ⇌ L-alanyl-L-leucine [periplasm]. L-alanyl-L-leucine diffusion extracellular to periplasm, no gene assigned.
- L-alanyl-L-leucine [periplasm] + ATP [cytosol] + H2O [cytosol] → ADP [cytosol] + L-alanyl-L-leucine [cytosol] + H+ [cytosol] + phosphate [cytosol]. L-alanyl-L-leucine transport via ABC system, periplasmatic, no gene assigned.
- L-alanyl-L-threonine [extracellular space] ⇌ L-alanyl-L-threonine [periplasm]. L-alanyl-L-threonine diffusion extracellular to periplasm, no gene assigned.
- L-alanyl-L-threonine [periplasm] + ATP [cytosol] + H2O [cytosol] → ADP [cytosol] + L-alanyl-L-threonine [cytosol] + H+ [cytosol] + phosphate [cytosol]. L-alanyl-L-threonine transport via ABC system, periplasmatic, no gene assigned.
- 7-Amino Nitrozepam [extracellular space] ⇌ 7-Amino Nitrozepam [periplasm]. 7-Amino Nitrozepam diffusion extracellular to periplasm, no gene assigned.
- 7-Amino Nitrozepam [periplasm] ⇌ 7-Amino Nitrozepam [cytosol]. 7-Amino Nitrozepam transport, reversible, hypothetical reaction, periplasmatic, no gene assigned.
- L-asparagine [extracellular space] ⇌ L-asparagine [periplasm]. L-asparagine diffusion extracellular to periplasm, no gene assigned.
- L-asparagine [periplasm] + H+ [periplasm] ⇌ L-asparagine [cytosol] + H+ [cytosol]. L-asparagine reversible transport via proton symport, periplasmatic, no gene assigned.
- arsenite [extracellular space] ⇌ arsenite [periplasm]. arsenite diffusion extracellular to periplasm, no gene assigned.
- arsenite [periplasm] ⇌ arsenite [cytosol]. arsenite transport via diffusion, periplasmatic, no gene assigned.
- arsenate [extracellular space] ⇌ arsenate [periplasm]. arsenate diffusion extracellular to periplasm, no gene assigned.
- arsenate [periplasm] ⇌ arsenate [cytosol]. Arsenate transport via permease, periplasmatic, no gene assigned.
- L-aspartate [extracellular space] ⇌ L-aspartate [periplasm]. L-aspartate diffusion extracellular to periplasm, no gene assigned.
- L-aspartate [periplasm] + 3 H+ [periplasm] → L-aspartate [cytosol] + 3 H+ [cytosol]. L-asparate transport via proton symport (3 H), periplasmatic, no gene assigned.
- L-aspartate [periplasm] + H+ [periplasm] → L-aspartate [cytosol] + H+ [cytosol]. L-aspartate transport in via proton symport, periplasmatic, no gene assigned.
- Benzamide [periplasm] + H+ [periplasm] ⇌ Benzamide [cytosol] + H+ [cytosol]. Benzamide transport via proton symport, periplasm, no gene assigned.
- benzoate [cytosol] → benzoate [periplasm]. beta-glucuronidase reaction product export Benzoate, periplasmatic, no gene assigned.
- benzoate [extracellular space] ⇌ benzoate [periplasm]. benzoate diffusion extracellular to periplasm, no gene assigned.
- chenodeoxycholate [extracellular space] ⇌ chenodeoxycholate [periplasm]. chenodeoxycholate diffusion extracellular to periplasm, no gene assigned.
- calcium(2+) [extracellular space] ⇌ calcium(2+) [periplasm]. calcium(2+) diffusion extracellular to periplasm (EC 3.6.3.8), no gene assigned.
- calcium(2+) [periplasm] + H+ [cytosol] → calcium(2+) [cytosol] + H+ [periplasm]. Calcium transport via proton antiport, irreversible, periplasmatic, no gene assigned.
- ATP [cytosol] + Cadmium [cytosol] + H2O [cytosol] → ADP [cytosol] + Cadmium [periplasm] + H+ [cytosol] + phosphate [cytosol]. cadmium transport out via ABC system, periplasmatic, no gene assigned.
- Cadmium [cytosol] + H+ [periplasm] + potassium [periplasm] ⇌ Cadmium [periplasm] + H+ [cytosol] + potassium [cytosol]. cadmium transport out via antiport, reversible, periplasmatic, no gene assigned.
- Cadmium [extracellular space] ⇌ Cadmium [periplasm]. Cadmium diffusion extracellular to periplasm, no gene assigned.
- potassium [periplasm] ⇌ potassium [cytosol]. potassium transport via uniport reversible (facilitated diffusion), periplasmatic, no gene assigned.
- H+ [periplasm] + potassium [cytosol] → H+ [cytosol] + potassium [periplasm]. potassium proton antiporter irreversible, periplasmatic, no gene assigned.
- potassium [extracellular space] ⇌ potassium [periplasm]. potassium diffusion extracellular to periplasm, no gene assigned.
- H+ [periplasm] + potassium [periplasm] + Zinc [cytosol] ⇌ H+ [cytosol] + potassium [cytosol] + Zinc [periplasm]. ZN2t4, periplasmatic, no gene assigned.
- Zinc [extracellular space] ⇌ Zinc [periplasm]. Zinc diffusion extracellular to periplasm, no gene assigned.
- ATP [cytosol] + H2O [cytosol] + Zinc [periplasm] → ADP [cytosol] + H+ [cytosol] + phosphate [cytosol] + Zinc [cytosol]. zinc transport via ABC system, periplasmatic (EC 3.6.3.5), no gene assigned.
- L-cysteinylglycine [extracellular space] ⇌ L-cysteinylglycine [periplasm]. L-cysteinylglycine diffusion extracellular to periplasm, no gene assigned.
- ATP [cytosol] + L-cysteinylglycine [periplasm] + H2O [cytosol] → ADP [cytosol] + L-cysteinylglycine [cytosol] + H+ [cytosol] + phosphate [cytosol]. L-cysteinylglycine transport via ABC system, periplasmatic, no gene assigned.
- Chloramphenicol [extracellular space] ⇌ Chloramphenicol [periplasm]. Chloramphenicol diffusion extracellular to periplasm, no gene assigned.
- Chloramphenicol [periplasm] ⇌ Chloramphenicol [cytosol]. Chloramphenicol transport, reversible, hypothetical reaction, periplasmatic, no gene assigned.
- Cholate [extracellular space] ⇌ Cholate [periplasm]. Cholate diffusion extracellular to periplasm, no gene assigned.
- Citrate [extracellular space] ⇌ Citrate [periplasm]. Citrate diffusion extracellular to periplasm, no gene assigned.
- Citrate [periplasm] + H+ [periplasm] → Citrate [cytosol] + H+ [cytosol]. citrate transport in via proton symport, periplasmatic, no gene assigned.
- Chloride [extracellular space] ⇌ Chloride [periplasm]. Chloride diffusion extracellular to periplasm, no gene assigned.
- Chloride [periplasm] ⇌ Chloride [cytosol]. Major Facilitator(MFS) TCDB:2.A.1.14.6, periplasmatic, no gene assigned.
- CO2 [extracellular space] ⇌ CO2 [periplasm]. carbon dioxide diffusion extracellular to periplasm, no gene assigned.
- CO2 [periplasm] ⇌ CO2 [cytosol]. CO2 Transporter via Diffusion, periplasmatic, no gene assigned.
- Co2+ [extracellular space] ⇌ Co2+ [periplasm]. Co2+ diffusion extracellular to periplasm, no gene assigned.
- Co2+ [cytosol] ⇌ Co2+ [periplasm]. cobalt transport in/out via permease (no H+), periplasmatic, no gene assigned.
- Cu2+ [extracellular space] ⇌ Cu2+ [periplasm]. Cu2+ diffusion extracellular to periplasm, no gene assigned.
- ATP [cytosol] + Cu2+ [periplasm] + H2O [cytosol] → ADP [cytosol] + Cu2+ [cytosol] + H+ [cytosol] + phosphate [cytosol]. Copper transport via ABC system, periplasmatic, no gene assigned.
- ATP [cytosol] + Cu2+ [cytosol] + H2O [cytosol] → ADP [cytosol] + Cu2+ [periplasm] + H+ [cytosol] + phosphate [cytosol]. Copper export via ATPase, periplasmatic, no gene assigned.
- L-cysteine [extracellular space] ⇌ L-cysteine [periplasm]. L-cysteine diffusion extracellular to periplasm, no gene assigned.
- L-cysteine [periplasm] + H+ [periplasm] ⇌ L-cysteine [cytosol] + H+ [cytosol]. L-cysteine reversible transport via proton symport, periplasmatic, no gene assigned.
- Clonazepam [extracellular space] ⇌ Clonazepam [periplasm]. Clonazepam diffusion extracellular to periplasm, no gene assigned.
- Clonazepam [periplasm] ⇌ Clonazepam [cytosol]. Clonazepam transport, reversible, hypothetical reaction, periplasmatic, no gene assigned.
- deoxycholic acid [extracellular space] ⇌ deoxycholic acid [periplasm]. deoxycholic acid diffusion extracellular to periplasm, no gene assigned.
- glycochenodeoxycholate [extracellular space] ⇌ glycochenodeoxycholate [periplasm]. glycochenodeoxycholate diffusion extracellular to periplasm, no gene assigned.
- Dimethyl sulfoxide [extracellular space] ⇌ Dimethyl sulfoxide [periplasm]. Dimethyl sulfoxide diffusion extracellular to periplasm, no gene assigned.
- Dimethyl sulfide [extracellular space] ⇌ Dimethyl sulfide [periplasm]. Dimethyl sulfide diffusion extracellular to periplasm, no gene assigned.
- Fe2+ [extracellular space] ⇌ Fe2+ [periplasm]. Fe2+ diffusion extracellular to periplasm, no gene assigned.
- ATP [cytosol] + Fe2+ [periplasm] + H2O [cytosol] → ADP [cytosol] + Fe2+ [cytosol] + H+ [cytosol] + phosphate [cytosol]. iron (II) transport via ABC system, periplasmatic, no gene assigned.
- Fe3+ [extracellular space] ⇌ Fe3+ [periplasm]. Fe3+ diffusion extracellular to periplasm, no gene assigned.
- ATP [cytosol] + Fe3+ [periplasm] + H2O [cytosol] → ADP [cytosol] + Fe3+ [cytosol] + H+ [cytosol] + phosphate [cytosol]. iron (III) transport via ABC system, periplasmatic (EC 3.6.3.30), no gene assigned.
- Ferrichrome [extracellular space] ⇌ Ferrichrome [periplasm]. Ferrichrome diffusion extracellular to periplasm, no gene assigned.
- ATP [cytosol] + Ferrichrome [periplasm] + H2O [cytosol] → ADP [cytosol] + Ferrichrome [cytosol] + H+ [cytosol] + phosphate [cytosol]. Ferrichrome transport via ABC module, periplasmatic (EC 3.6.3.34), no gene assigned.
- Fumarate [extracellular space] ⇌ Fumarate [periplasm]. Fumarate diffusion extracellular to periplasm, no gene assigned.
- Fumarate [periplasm] + H+ [periplasm] ⇌ Fumarate [cytosol] + H+ [cytosol]. fumarate reversible transport via symport, periplasmatic, no gene assigned.
- glycolaldehyde [extracellular space] ⇌ glycolaldehyde [periplasm]. glycolaldehyde diffusion extracellular to periplasm, no gene assigned.
- glycolaldehyde [periplasm] ⇌ glycolaldehyde [cytosol]. Glycoaldehydye reversible transport, periplasmatic, no gene assigned.
- glycocholate [extracellular space] ⇌ glycocholate [periplasm]. Glycocholate diffusion extracellular to periplasm, no gene assigned.
- L-glutamate [extracellular space] ⇌ L-glutamate [periplasm]. L-glutamate diffusion extracellular to periplasm, no gene assigned.
- L-glutamate [periplasm] + Sodium [periplasm] ⇌ L-glutamate [cytosol] + Sodium [cytosol]. Na+/glutamate symport (reversible), periplasmatic, no gene assigned.
- Glycyl-L-asparagine [extracellular space] ⇌ Glycyl-L-asparagine [periplasm]. Glycyl-L-asparagine diffusion extracellular to periplasm, no gene assigned.
- ATP [cytosol] + Glycyl-L-asparagine [periplasm] + H2O [cytosol] → ADP [cytosol] + Glycyl-L-asparagine [cytosol] + H+ [cytosol] + phosphate [cytosol]. Glycyl-L-asparagine transport via ABC system, periplasmatic, no gene assigned.
- Glycyl-L-aspartate [extracellular space] ⇌ Glycyl-L-aspartate [periplasm]. Glycyl-L-aspartate diffusion extracellular to periplasm, no gene assigned.
- ATP [cytosol] + Glycyl-L-aspartate [periplasm] + H2O [cytosol] → ADP [cytosol] + Glycyl-L-aspartate [cytosol] + H+ [cytosol] + phosphate [cytosol]. Glycyl-L-aspartate transport via ABC system, periplasmatic, no gene assigned.
- Glycerol 3-phosphate [extracellular space] ⇌ Glycerol 3-phosphate [periplasm]. Glycerol 3-phosphate diffusion extracellular to periplasm, no gene assigned.
- ATP [cytosol] + Glycerol 3-phosphate [periplasm] + H2O [cytosol] → ADP [cytosol] + Glycerol 3-phosphate [cytosol] + H+ [cytosol] + phosphate [cytosol]. sn-Glycerol 3-phosphate transport via ABC system, periplasmatic (EC 3.6.3.20), no gene assigned.
- Gly-Cys [extracellular space] ⇌ Gly-Cys [periplasm]. Gly-Cys diffusion extracellular to periplasm, no gene assigned.
- ATP [cytosol] + Gly-Cys [periplasm] + H2O [cytosol] → ADP [cytosol] + Gly-Cys [cytosol] + H+ [cytosol] + phosphate [cytosol]. Gly-Cys ABC transporter, periplasmatic, no gene assigned.
- Glycerol [extracellular space] ⇌ Glycerol [periplasm]. Glycerol diffusion extracellular to periplasm, no gene assigned.
- Glycerol [cytosol] ⇌ Glycerol [periplasm]. Glycerol Transport via Channel, periplasmatic, no gene assigned.
- Glycyl-L-glutamine [extracellular space] ⇌ Glycyl-L-glutamine [periplasm]. Glycyl-L-glutamine diffusion extracellular to periplasm, no gene assigned.
- ATP [cytosol] + Glycyl-L-glutamine [periplasm] + H2O [cytosol] → ADP [cytosol] + Glycyl-L-glutamine [cytosol] + H+ [cytosol] + phosphate [cytosol]. Glycyl-L-glutamine transport via ABC system, periplasmatic, no gene assigned.
- Glycyl-L-glutamate [extracellular space] ⇌ Glycyl-L-glutamate [periplasm]. Glycyl-L-glutamate diffusion extracellular to periplasm, no gene assigned.
- ATP [cytosol] + Glycyl-L-glutamate [periplasm] + H2O [cytosol] → ADP [cytosol] + Glycyl-L-glutamate [cytosol] + H+ [cytosol] + phosphate [cytosol]. Glycyl-L-glutamate transport via ABC system, periplasmatic, no gene assigned.
- Glycylleucine [extracellular space] ⇌ Glycylleucine [periplasm]. Glycylleucine diffusion extracellular to periplasm, no gene assigned.
- Glycylleucine [periplasm] + H+ [periplasm] → Glycylleucine [cytosol] + H+ [cytosol]. Transport of Glycylleucine by the Apical Pept1 Amino Acid Transporters, periplasmatic, no gene assigned.
- Glycyl-L-methionine [extracellular space] ⇌ Glycyl-L-methionine [periplasm]. Glycyl-L-methionine diffusion extracellular to periplasm, no gene assigned.
- ATP [cytosol] + Glycyl-L-methionine [periplasm] + H2O [cytosol] → ADP [cytosol] + Glycyl-L-methionine [cytosol] + H+ [cytosol] + phosphate [cytosol]. Glycyl-L-methionine transport via ABC system, periplasmatic, no gene assigned.
- Glycylphenylalanine [extracellular space] ⇌ Glycylphenylalanine [periplasm]. Glycylphenylalanine diffusion extracellular to periplasm, no gene assigned.
- ATP [cytosol] + Glycylphenylalanine [periplasm] + H2O [cytosol] → ADP [cytosol] + Glycylphenylalanine [cytosol] + H+ [cytosol] + phosphate [cytosol]. Glycyl-L-phenylalanine transport via ABC system, periplasmatic, no gene assigned.
- Glycylproline [extracellular space] ⇌ Glycylproline [periplasm]. Glycylproline diffusion extracellular to periplasm, no gene assigned.
- ATP [cytosol] + Glycylproline [periplasm] + H2O [cytosol] → ADP [cytosol] + Glycylproline [cytosol] + H+ [cytosol] + phosphate [cytosol]. Glycyl-L-proline transport via ABC system, periplasmatic, no gene assigned.
- Glycyl-L-tyrosine [extracellular space] ⇌ Glycyl-L-tyrosine [periplasm]. Glycyl-L-tyrosine diffusion extracellular to periplasm, no gene assigned.
- ATP [cytosol] + Glycyl-L-tyrosine [periplasm] + H2O [cytosol] → ADP [cytosol] + Glycyl-L-tyrosine [cytosol] + H+ [cytosol] + phosphate [cytosol]. Glycyl-L-tyrosine transport via ABC system, periplasmatic, no gene assigned.
- Glycine [extracellular space] ⇌ Glycine [periplasm]. Glycine diffusion extracellular to periplasm, no gene assigned.
- H2O [extracellular space] ⇌ H2O [periplasm]. Water diffusion extracellular to periplasm, no gene assigned.
- H2O [periplasm] ⇌ H2O [cytosol]. H2O Transport via Diffusion, periplasmatic, no gene assigned.
- ATP [cytosol] + H2O [cytosol] + Hg2+ [cytosol] → ADP [cytosol] + H+ [cytosol] + Hg2+ [periplasm] + phosphate [cytosol]. Mercury (Hg+2) ABC transporter, periplasmatic, no gene assigned.
- Hg2+ [extracellular space] ⇌ Hg2+ [periplasm]. Hg2+ diffusion extracellular to periplasm, no gene assigned.
- H+ [extracellular space] ⇌ H+ [periplasm]. proton diffusion extracellular to periplasm, no gene assigned.
- L-isoleucine [extracellular space] ⇌ L-isoleucine [periplasm]. L-isoleucine diffusion extracellular to periplasm, no gene assigned.
- ATP [cytosol] + H2O [cytosol] + L-isoleucine [periplasm] → ADP [cytosol] + H+ [cytosol] + L-isoleucine [cytosol] + phosphate [cytosol]. L-isoleucine transport via ABC system, periplasmatic, no gene assigned.
- D-lactate [extracellular space] ⇌ D-lactate [periplasm]. D-lactate diffusion extracellular to periplasm, no gene assigned.
- H+ [periplasm] + D-lactate [periplasm] ⇌ H+ [cytosol] + D-lactate [cytosol]. D-Lactate Transport via Proton Symport, periplasmatic, no gene assigned.
- L-lactate [extracellular space] ⇌ L-lactate [periplasm]. L-lactate diffusion extracellular to periplasm, no gene assigned.
- H+ [periplasm] + L-lactate [periplasm] ⇌ H+ [cytosol] + L-lactate [cytosol]. L-Lactate Reversible Transport via Proton Symport, periplasmatic, no gene assigned.
- L-leucine [extracellular space] ⇌ L-leucine [periplasm]. L-leucine diffusion extracellular to periplasm, no gene assigned.
- ATP [cytosol] + H2O [cytosol] + L-leucine [periplasm] → ADP [cytosol] + H+ [cytosol] + L-leucine [cytosol] + phosphate [cytosol]. L-leucine transport via ABC system, periplasmatic, no gene assigned.
- Glycodeoxycholic Acid [extracellular space] ⇌ Glycodeoxycholic Acid [periplasm]. Glycodeoxycholic Acid diffusion extracellular to periplasm, no gene assigned.
- L-malate [extracellular space] ⇌ L-malate [periplasm]. (S)-malate(2-) diffusion extracellular to periplasm, no gene assigned.
- L-malate [periplasm] + Sodium [periplasm] ⇌ L-malate [cytosol] + Sodium [cytosol]. na1[c]/malate symporter, periplasmatic, no gene assigned.
- H+ [periplasm] + L-malate [periplasm] ⇌ H+ [cytosol] + L-malate [cytosol]. L-malate reversible transport via proton symport, periplasmatic, no gene assigned.
- methanol [extracellular space] ⇌ methanol [periplasm]. methanol diffusion extracellular to periplasm, no gene assigned.
- methanol [periplasm] ⇌ methanol [cytosol]. Methanol Diffusion, periplasmatic, no gene assigned.
- L-methionyl-L-alanine [extracellular space] ⇌ L-methionyl-L-alanine [periplasm]. L-methionyl-L-alanine diffusion extracellular to periplasm, no gene assigned.
- ATP [cytosol] + H2O [cytosol] + L-methionyl-L-alanine [periplasm] → ADP [cytosol] + H+ [cytosol] + L-methionyl-L-alanine [cytosol] + phosphate [cytosol]. L-methionyl-L-alanine transport via ABC system, periplasmatic, no gene assigned.
- L-methionine-R-sulfoxide [extracellular space] ⇌ L-methionine-R-sulfoxide [periplasm]. L-methionine-R-sulfoxide diffusion extracellular to periplasm, no gene assigned.
- ATP [cytosol] + H2O [cytosol] + L-methionine-R-sulfoxide [periplasm] → ADP [cytosol] + H+ [cytosol] + L-methionine-R-sulfoxide [cytosol] + phosphate [cytosol]. L-methionine R-oxide transport via ABC system, periplasmatic, no gene assigned.
- L-Methionine Sulfoxide [extracellular space] ⇌ L-Methionine Sulfoxide [periplasm]. L-Methionine Sulfoxide diffusion extracellular to periplasm, no gene assigned.
- ATP [cytosol] + H2O [cytosol] + L-Methionine Sulfoxide [periplasm] → ADP [cytosol] + H+ [cytosol] + L-Methionine Sulfoxide [cytosol] + phosphate [cytosol]. L-methionine S-oxide transport via ABC system, periplasmatic, no gene assigned.
- D-Methionine [extracellular space] ⇌ D-Methionine [periplasm]. D-Methionine diffusion extracellular to periplasm, no gene assigned.
- ATP [cytosol] + H2O [cytosol] + D-Methionine [periplasm] → ADP [cytosol] + H+ [cytosol] + D-Methionine [cytosol] + phosphate [cytosol]. D-methionine transport via ABC system, periplasmatic, no gene assigned.
- L-methionine [extracellular space] ⇌ L-methionine [periplasm]. L-methionine diffusion extracellular to periplasm, no gene assigned.
- ATP [cytosol] + H2O [cytosol] + L-methionine [periplasm] → ADP [cytosol] + H+ [cytosol] + L-methionine [cytosol] + phosphate [cytosol]. L-methionine transport via ABC system, periplasmatic, no gene assigned.
- magnesium [extracellular space] ⇌ magnesium [periplasm]. magnesium diffusion extracellular to periplasm, no gene assigned.
- ATP [cytosol] + H2O [cytosol] + magnesium [periplasm] → ADP [cytosol] + H+ [cytosol] + magnesium [cytosol] + phosphate [cytosol]. magnesium transport via ABC system, periplasmatic, no gene assigned.
- magnesium [cytosol] ⇌ magnesium [periplasm]. magnesium transport in/out via permease (no H+), periplasmatic, no gene assigned.
- Menaquinone 8 [cytosol] ⇌ Menaquinone 8 [periplasm]. Menaquinone Secretion/ Uptake (Menaquinone 8), periplasmatic, no gene assigned.
- Menaquinone 8 [extracellular space] ⇌ Menaquinone 8 [periplasm]. Menaquinone 8 diffusion extracellular to periplasm, no gene assigned.
- Mn2+ [extracellular space] ⇌ Mn2+ [periplasm]. Mn2+ diffusion extracellular to periplasm, no gene assigned.
- H+ [periplasm] + Mn2+ [periplasm] → H+ [cytosol] + Mn2+ [cytosol]. manganese transport in via proton symport, periplasmatic, no gene assigned.
- Sodium [extracellular space] ⇌ Sodium [periplasm]. Sodium diffusion extracellular to periplasm, no gene assigned.
- Nicotinate [extracellular space] ⇌ Nicotinate [periplasm]. Nicotinate diffusion extracellular to periplasm, no gene assigned.
- H+ [periplasm] + Sodium [cytosol] → H+ [cytosol] + Sodium [periplasm]. sodium transport out via proton antiport, periplasmatic, no gene assigned.
- H+ [cytosol] + Nicotinamide [cytosol] ⇌ H+ [periplasm] + Nicotinamide [periplasm]. Nicotinamide transport by proton symport reversible, periplasmatic, no gene assigned.
- Nicotinamide [extracellular space] ⇌ Nicotinamide [periplasm]. Nicotinamide diffusion extracellular to periplasm, no gene assigned.
- Nitrosochloramphenicol [extracellular space] ⇌ Nitrosochloramphenicol [periplasm]. Nitrosochloramphenicol diffusion extracellular to periplasm, no gene assigned.
- Nitrosochloramphenicol [periplasm] ⇌ Nitrosochloramphenicol [cytosol]. Nitrosochloramphenicol transport, reversible, hypothetical reaction, periplasmatic, no gene assigned.
- Ammonium [periplasm] ⇌ Ammonium [cytosol]. Transport of Ammonium ion, periplasmatic, no gene assigned.
- Ammonium [extracellular space] ⇌ Ammonium [periplasm]. Ammonium diffusion extracellular to periplasm, no gene assigned.
- NMN [extracellular space] ⇌ NMN [periplasm]. NMN diffusion extracellular to periplasm, no gene assigned.
- Nitrite [extracellular space] ⇌ Nitrite [periplasm]. Nitrite diffusion extracellular to periplasm, no gene assigned.
- Nitrate [extracellular space] ⇌ Nitrate [periplasm]. Nitrate diffusion extracellular to periplasm, no gene assigned.
- Nitrazepam, Benzalin, Neozepam [extracellular space] ⇌ Nitrazepam, Benzalin, Neozepam [periplasm]. Nitrazepam, Benzalin, Neozepam diffusion extracellular to periplasm, no gene assigned.
- Nitrazepam, Benzalin, Neozepam [periplasm] ⇌ Nitrazepam, Benzalin, Neozepam [cytosol]. Nitrazepam transport, reversible, hypothetical reaction, periplasmatic, no gene assigned.
- O2 [periplasm] → O2 [cytosol]. O2 transport in via diffusion, periplasmatic, no gene assigned.
- O2 [extracellular space] ⇌ O2 [periplasm]. O2 diffusion extracellular to periplasm, no gene assigned.
- Lead [extracellular space] ⇌ Lead [periplasm]. Lead diffusion extracellular to periplasm, no gene assigned.
- ATP [cytosol] + H2O [cytosol] + Lead [cytosol] → ADP [cytosol] + H+ [cytosol] + Lead [periplasm] + phosphate [cytosol]. Lead (Pb+2) ABC transporter, periplasmatic, no gene assigned.
- p-Cresol [extracellular space] ⇌ p-Cresol [periplasm]. p-Cresol diffusion extracellular to periplasm, no gene assigned.
- H+ [periplasm] + p-Cresol [periplasm] ⇌ H+ [cytosol] + p-Cresol [cytosol]. p-cresol transport via proton symport, periplasmatic, no gene assigned.
- Protoheme [extracellular space] ⇌ Protoheme [periplasm]. Protoheme diffusion extracellular to periplasm, no gene assigned.
- ATP [cytosol] + H2O [cytosol] + Protoheme [periplasm] → ADP [cytosol] + H+ [cytosol] + Protoheme [cytosol] + phosphate [cytosol]. Heme transport via ABC system, periplasmatic, no gene assigned.
- Pimelate [extracellular space] ⇌ Pimelate [periplasm]. Pimelate diffusion extracellular to periplasm, no gene assigned.
- Pimelate [periplasm] ⇌ Pimelate [cytosol]. pimelate transport via diffusion, reversible, periplasmatic, no gene assigned.
- ATP [cytosol] + H2O [cytosol] + phosphate [periplasm] → ADP [cytosol] + H+ [cytosol] + 2 phosphate [cytosol]. phosphate transport via ABC system, periplasmatic, no gene assigned.
- H+ [periplasm] + phosphate [periplasm] → H+ [cytosol] + phosphate [cytosol]. PIt6b irreversible, periplasmatic, no gene assigned.
- 3 Sodium [periplasm] + phosphate [periplasm] → 3 Sodium [cytosol] + phosphate [cytosol]. PIt7ir, periplasmatic, no gene assigned.
- phosphate [extracellular space] ⇌ phosphate [periplasm]. hydrogenphosphate diffusion extracellular to periplasm, no gene assigned.
- (R)-Pantothenate [extracellular space] ⇌ (R)-Pantothenate [periplasm]. (R)-Pantothenate diffusion extracellular to periplasm, no gene assigned.
- Sodium [periplasm] + (R)-Pantothenate [periplasm] → Sodium [cytosol] + (R)-Pantothenate [cytosol]. Pantothenate sodium symporter, periplasmatic, no gene assigned.
- H+ [cytosol] + Diphosphate [cytosol] → H+ [periplasm] + Diphosphate [periplasm]. Diphosphate export via proton symport, periplasmatic, no gene assigned.
- Diphosphate [extracellular space] ⇌ Diphosphate [periplasm]. Diphosphate diffusion extracellular to periplasm, no gene assigned.
- L-proline [extracellular space] ⇌ L-proline [periplasm]. L-proline diffusion extracellular to periplasm, no gene assigned.
- L-proline [periplasm] ⇌ L-proline [cytosol]. Transport of Proline via Pat4, periplasmatic, no gene assigned.
- H+ [periplasm] + L-proline [periplasm] → H+ [cytosol] + L-proline [cytosol]. L proline transport in via proton symport, periplasmatic, no gene assigned.
- Sodium [periplasm] + L-proline [periplasm] → Sodium [cytosol] + L-proline [cytosol]. Na+/Proline-L Symporter, periplasmatic, no gene assigned.
- Putrescine [extracellular space] ⇌ Putrescine [periplasm]. Putrescine diffusion extracellular to periplasm, no gene assigned.
- Putrescine [cytosol] → Putrescine [periplasm]. putrescine excretion (cytosol to extracellular), periplasmatic, no gene assigned.
- Pyruvate [extracellular space] ⇌ Pyruvate [periplasm]. pyruvate diffusion extracellular to periplasm, no gene assigned.
- H+ [periplasm] + Pyruvate [periplasm] ⇌ H+ [cytosol] + Pyruvate [cytosol]. Transport of Pyruvate Reversible via Proton Symport, periplasmatic, no gene assigned.
- Riboflavin [extracellular space] ⇌ Riboflavin [periplasm]. Riboflavin diffusion extracellular to periplasm, no gene assigned.
- H+ [periplasm] + Riboflavin [periplasm] ⇌ H+ [cytosol] + Riboflavin [cytosol]. riboflavin transport in via proton symport reversible, periplasmatic, no gene assigned.
- L-serine [extracellular space] ⇌ L-serine [periplasm]. L-serine diffusion extracellular to periplasm, no gene assigned.
- H+ [periplasm] + L-serine [periplasm] → H+ [cytosol] + L-serine [cytosol]. Major Facilitator (Mfs) Tcdb:2.A.18.8.1, periplasmatic, no gene assigned.
- L-serine [periplasm] ⇌ L-serine [cytosol]. Major Facilitator (Mfs) Tcdb:2.A.1.44.1, periplasmatic, no gene assigned.
- sulfate [extracellular space] ⇌ sulfate [periplasm]. sulfate diffusion extracellular to periplasm, no gene assigned.
- H+ [periplasm] + sulfate [periplasm] ⇌ H+ [cytosol] + sulfate [cytosol]. sulfate transport in via proton symport, periplasmatic, no gene assigned.
- Spermidine [extracellular space] ⇌ Spermidine [periplasm]. Spermidine diffusion extracellular to periplasm, no gene assigned.
- ATP [cytosol] + H2O [cytosol] + Spermidine [periplasm] → ADP [cytosol] + H+ [cytosol] + phosphate [cytosol] + Spermidine [cytosol]. spermidine transport via ABC system, periplasmatic (EC 3.6.3.31), no gene assigned.
- Succinate [extracellular space] ⇌ Succinate [periplasm]. Succinate diffusion extracellular to periplasm, no gene assigned.
- 3 H+ [periplasm] + Succinate [periplasm] → 3 H+ [cytosol] + Succinate [cytosol]. Succintate transport via proton symport (3 H), periplasmatic, no gene assigned.
- H+ [periplasm] + Succinate [periplasm] ⇌ H+ [cytosol] + Succinate [cytosol]. succinate transport via proton symport, periplasmatic, no gene assigned.
- Taurine [extracellular space] ⇌ Taurine [periplasm]. Taurine diffusion extracellular to periplasm, no gene assigned.
- taurocholate [extracellular space] ⇌ taurocholate [periplasm]. Taurocholate diffusion extracellular to periplasm, no gene assigned.
- taurochenodeoxycholate [extracellular space] ⇌ taurochenodeoxycholate [periplasm]. taurochenodeoxycholate diffusion extracellular to periplasm, no gene assigned.
- Taurodeoxycholic acid [extracellular space] ⇌ Taurodeoxycholic acid [periplasm]. Taurodeoxycholic acid diffusion extracellular to periplasm, no gene assigned.
- Thiamin [extracellular space] ⇌ Thiamin [periplasm]. Thiamin diffusion extracellular to periplasm, no gene assigned.
- ATP [cytosol] + H2O [cytosol] + Thiamin [periplasm] → ADP [cytosol] + H+ [cytosol] + phosphate [cytosol] + Thiamin [cytosol]. thiamine transport via ABC system, periplasmatic, no gene assigned.
- Trimethylamine N-oxide [extracellular space] ⇌ Trimethylamine N-oxide [periplasm]. Trimethylamine N-oxide diffusion extracellular to periplasm, no gene assigned.
- trimethylamine [extracellular space] ⇌ trimethylamine [periplasm]. trimethylamine diffusion extracellular to periplasm, no gene assigned.
- L-valine [extracellular space] ⇌ L-valine [periplasm]. L-valine diffusion extracellular to periplasm, no gene assigned.
- ATP [cytosol] + H2O [cytosol] + L-valine [periplasm] → ADP [cytosol] + H+ [cytosol] + phosphate [cytosol] + L-valine [cytosol]. L-valine transport via ABC system, periplasmatic, no gene assigned.